Phenylalanine metabolism in Treponema pallidum subsp. endemicum
Subsystem of 53436.3 (emmamglass/PATHGENN), a genome-scale metabolic model of Treponema pallidum subsp. endemicum. It holds 4 reactions and 6 genes.
The model file names no subsystems; reactions are grouped by the subsystem or pathway that their identifiers have in BiGG, VMH, KEGG or MetaCyc, so a group may be only a fragment of its pathway.
Gene identifiers with a prefix, such as vei:Veis_0353, appear to be sequence matches in KEGG and can belong to other species.

1. 2-phenylacetamide amidohydrolase, EC 3.5.1.4
   2-Phenylacetamide + H2O + H+ <=> PACT + NH3  (cytosol)
   Genes: vei:Veis_0353

2. Phenylacetate-Coa Ligase, EC 6.2.1.30
   ATP + CoA + PACT => Phenylacetyl-CoA + PPi + AMP + 2 H+  (cytosol)
   Genes: dba:Dbac_1405 or dwd:DSCW_47150 or dov:DSCO28_35770

3. Phenylalanine Transaminase, EC 2.6.1.1, 2.6.1.5, 2.6.1.57
   L-Glutamate + Phenylpyruvate <=> 2-Oxoglutarate + L-Phenylalanine  (cytosol)
   Genes: tpu:TPADAL_0223

4. Acetaldehyde Dehydrogenase (Acetylating), EC 1.2.1.10
   NAD + CoA + Acetaldehyde <=> NADH + Acetyl-CoA + H+  (cytosol)
   Genes: calo:Cal7507_3911